One subsystem of Path2Models BMID000000141453, a genome-scale metabolic model of Mycobacterium leprae (strain Br4923): 6 reactions and 14 genes.
The model assigns no subsystems; reactions are grouped by the KEGG pathway of their KEGG reaction, so a group may be only a fragment of its pathway. Arrows are two-way because the pipeline did not curate directions.

1. 1D-myo-inositol-3-phosphate lyase (isomerizing), EC 5.5.1.4
   beta-D-glucose 6-phosphate(2-) <=> 1D-myo-inositol 3-phosphate(2-)  (intracellular)
   Genes: MLBr_00396 or MLBr_02692 or MetaCyc_GJP6_2749_MONOMER

2. 1D-myo-Inositol 3-phosphate phosphohydrolase, EC 3.1.3.25
   H2O + 1D-myo-inositol 3-phosphate(2-) <=> myo-inositol + phosphate  (intracellular)
   Genes: MLBr_01024 or MetaCyc_GJP6_1041_MONOMER or MetaCyc_GJP6_1326_MONOMER

3. dTDP-6-deoxy-L-talose:NADP+ 4-oxidoreductase, EC 1.1.1.133, 1.1.1.134
   H(+) + dTDP-4-dehydro-6-deoxy-L-mannose(2-) + NADPH <=> NADP(+) + dTDP-6-deoxy-beta-L-mannose  (intracellular)
   Genes: MLBr_00751 or MetaCyc_GJP6_766_MONOMER

4. dTDP-4-dehydro-6-deoxy-D-glucose 3,5-epimerase, EC 5.1.3.13
   dTDP-4-dehydro-6-deoxy-L-mannose(2-) <=> dTDP-4-dehydro-6-deoxy-alpha-D-glucose  (intracellular)
   Genes: MLBr_01965 or MetaCyc_GJP6_2008_MONOMER

5. dTDPglucose 4,6-hydro-lyase, EC 4.2.1.46
   H2O + dTDP-4-dehydro-6-deoxy-alpha-D-glucose <=> dTDP-alpha-D-glucose  (intracellular)
   Genes: MLBr_01964 or MetaCyc_GJP6_2007_MONOMER

6. dTTP:alpha-D-glucose-1-phosphate thymidylyltransferase, EC 2.7.7.24, 2.7.7.33
   H(+) + diphosphate(3-) + dTDP-alpha-D-glucose <=> H(+) + dTTP(3-) + alpha-D-glucose 1-phosphate(2-)  (intracellular)
   Genes: MLBr_02503 or MetaCyc_GJP6_2558_MONOMER

Genes: MLBr_01024, MetaCyc_GJP6_1041_MONOMER, MetaCyc_GJP6_1326_MONOMER, MLBr_00396, MLBr_02692, MetaCyc_GJP6_2749_MONOMER, MLBr_00751, MetaCyc_GJP6_766_MONOMER, MLBr_01965, MetaCyc_GJP6_2008_MONOMER, MLBr_01964, MetaCyc_GJP6_2007_MONOMER, MLBr_02503, MetaCyc_GJP6_2558_MONOMER

Subsystem: Streptomycin biosynthesis